One subsystem of AGORA2 Blautia sp YL58, a genome-scale metabolic model of Blautia sp YL58, version 2.01: 20 reactions and 34 genes.

1. aldehyde dehydrogenase (aminoacetaldehyde, nad[c]), EC 1.2.1.3
   Aminoacetaldehyde + H2O + NAD+ ⇌ Glycine + 2 H+ + NADH  (cytosol)
   Genes: A4V09_RS10145 or A4V09_RS19270

2. acetaldehyde dehydrogenase (acetylating), EC 1.2.1.10
   Acetaldehyde + CoA + NAD+ ⇌ Acetyl-CoA + H+ + NADH  (cytosol)
   Genes: A4V09_RS06325 or A4V09_RS23035 or A4V09_RS06290

3. Acetyl-CoA:carbon-dioxide ligase (ADP-forming), EC 6.4.1.2
   Acetyl-CoA + Carboxybiotin-carboxyl-carrier protein → Holocarboxylase (biotin covalent bound to Lys residue of apoC) + Malonyl-CoA  (cytosol)
   Genes: A4V09_RS05960 and (A4V09_RS05960 or A4V09_RS03590)

4. Pyruvate-flavodoxin oxidoreductase (EC 1.2.7.-), EC 1.2.7.1
   Acetyl-CoA + CO2 + Reduced ferredoxin ⇌ CoA + Oxidized ferredoxin + H+ + Pyruvate  (cytosol)
   Genes: A4V09_RS15470 or (A4V09_RS15465 or A4V09_RS11355) or (A4V09_RS15465 or A4V09_RS11360) or A4V09_RS15470 or A4V09_RS03185

5. D-Lactate Dehydrogenase, EC 1.1.1.28
   D-lactate + NAD+ ⇌ H+ + NADH + Pyruvate  (cytosol)
   Genes: A4V09_RS04435

6. pyruvate formate lyase, EC 2.3.1.54
   CoA + Pyruvate → Acetyl-CoA + Formate  (cytosol)
   Genes: (A4V09_RS06400 or A4V09_RS09205 or A4V09_RS09245) or (A4V09_RS09250 or A4V09_RS09200 or A4V09_RS06395)

7. phosphotransacetylase, EC 2.3.1.8
   Acetyl-CoA + phosphate ⇌ Acetyl phosphate + CoA  (cytosol)

8. acetate kinase, EC 2.7.2.1
   Acetate + ATP ⇌ Acetyl phosphate + ADP  (cytosol)
   Genes: A4V09_RS05130

9. acylphosphatase (2), EC 3.6.1.7
   Acetyl phosphate + H2O → Acetate + H+ + phosphate  (cytosol)
   Genes: A4V09_RS14875

10. alcohol dehydrogenase (glycerol), EC 1.1.1.1
   D-Glyceraldehyde + H+ + NADH ⇌ Glycerol + NAD+  (cytosol)
   Genes: A4V09_RS11940 or A4V09_RS06290 or A4V09_RS23035

11. alcohol dehydrogenase (butanol), EC 1.1.1.-
   butanol + NAD+ ⇌ Butanal + H+ + NADH  (cytosol)
   Genes: unknown gene and (A4V09_RS10920 or A4V09_RS03400 or A4V09_RS12205)

12. L-Lactate dehydrogenase, irreversible
   2 Ferricytochrome c + L-lactate → 2 Ferrocytochrome C + 2 H+ + Pyruvate  (cytosol)
   Genes: A4V09_RS16965

13. L-Lactate dehydrogenase (ubiquinone), EC 1.1.2.3
   L-lactate + Ubiquinone-8 → Pyruvate + Ubiquinol-8  (cytosol)
   Genes: A4V09_RS16965

14. L-Lactate dehydrogenase (menaquinone), EC 1.1.2.3
   L-lactate + Menaquinone 8 → Menaquinol 8 + Pyruvate  (cytosol)
   Genes: A4V09_RS16965

15. Malic Enzyme (NADP), EC 1.1.1.40
   L-malate + NADP+ → CO2 + NADPH + Pyruvate  (cytosol)
   Genes: A4V09_RS11925 or A4V09_RS15830 or A4V09_RS21770

16. Methylglyoxal Synthase, EC 4.2.3.3
   Dihydroxyacetone phosphate → methylglyoxal + phosphate  (cytosol)
   Genes: A4V09_RS10885 or A4V09_RS06955 or A4V09_RS06155

17. Lactoylglutathione Lyase, EC 4.4.1.5
   Reduced glutathione + methylglyoxal → (R)-S-lactoylglutathionate(1-)  (cytosol)
   Genes: A4V09_RS13770

18. Hydroxyacylglutathione Hydrolase, EC 3.1.2.6
   H2O + (R)-S-lactoylglutathionate(1-) → Reduced glutathione + H+ + D-lactate  (cytosol)
   Genes: A4V09_RS10005

19. D-Lactate dehydrogenase irreversible, EC 1.1.2.4, 1.1.2.5
   2 Ferricytochrome c + D-lactate → 2 Ferrocytochrome C + 2 H+ + Pyruvate  (cytosol)
   Genes: A4V09_RS04435

20. D-lactate dehydrogenase, EC 1.1.2.4
   D-lactate + Ubiquinone-8 → Pyruvate + Ubiquinol-8  (cytosol)
   Genes: A4V09_RS04435

Genes: A4V09_RS10145, A4V09_RS19270, A4V09_RS06325, A4V09_RS23035, A4V09_RS06290, A4V09_RS05960, A4V09_RS03590, A4V09_RS05130, A4V09_RS14875, A4V09_RS11940, A4V09_RS10920, A4V09_RS03400, A4V09_RS12205, A4V09_RS04435, A4V09_RS10005, A4V09_RS13770, A4V09_RS16965, A4V09_RS11925, A4V09_RS15830, A4V09_RS21770, A4V09_RS10885, A4V09_RS06955, A4V09_RS06155, A4V09_RS06400, A4V09_RS09205, A4V09_RS09245, A4V09_RS09250, A4V09_RS09200, A4V09_RS06395, A4V09_RS15470, A4V09_RS15465, A4V09_RS11355, A4V09_RS11360, A4V09_RS03185

Subsystem: Pyruvate metabolism